A KEGG organism pathway
Organism: Streptococcus agalactiae ILRI005 (Prokaryotes > Bacteria > Bacilli > Streptococcus) (part 1 of 4)
Derived from the reference map by orthology, which does not show that the pathway is active here.

## Reaction sequence 1
(1) Acetyl-[acyl-carrier protein] + Malonyl-[acyl-carrier protein] <=> Acetoacetyl-[acp]. Acetyl-[acyl-carrier protein] + Malonyl-[acyl-carrier protein] <=> Acetoacetyl-[acp] + CO2 + Acyl-carrier protein (R04355, EC 2.3.1.179). Catalysed by 3-oxoacyl-[acyl-carrier-protein] synthase II: MSA_4210.
(2) Acetoacetyl-[acp] <=> (3R)-3-Hydroxybutanoyl-[acyl-carrier protein]. (3R)-3-Hydroxybutanoyl-[acyl-carrier protein] + NADP+ <=> Acetoacetyl-[acp] + NADPH + H+ (R04533, EC 1.1.1.100). Catalysed by 3-oxoacyl-[acyl-carrier protein] reductase: MSA_16620, MSA_4200.
(3) (3R)-3-Hydroxybutanoyl-[acyl-carrier protein] <=> But-2-enoyl-[acyl-carrier protein]. (3R)-3-Hydroxybutanoyl-[acyl-carrier protein] <=> But-2-enoyl-[acyl-carrier protein] + H2O (R04428, EC 4.2.1.59). Catalysed by 3-hydroxyacyl-[acyl-carrier-protein] dehydratase: MSA_4230, MSA_8120.
(4) But-2-enoyl-[acyl-carrier protein] <=> Butyryl-[acp]. Butyryl-[acp] + NAD+ <=> But-2-enoyl-[acyl-carrier protein] + NADH + H+ (R04429, EC 1.3.1.9). Catalysed by enoyl-[acyl-carrier protein] reductase II: MSA_4180.
(5) Butyryl-[acp] + Malonyl-[acyl-carrier protein] <=> 3-Oxohexanoyl-[acp]. Butyryl-[acp] + Malonyl-[acyl-carrier protein] <=> 3-Oxohexanoyl-[acp] + CO2 + Acyl-carrier protein (R04952, EC 2.3.1.179). Catalysed by 3-oxoacyl-[acyl-carrier-protein] synthase II: MSA_4210.
(6) 3-Oxohexanoyl-[acp] <=> (3R)-3-Hydroxyhexanoyl-[acyl-carrier protein]. (3R)-3-Hydroxyhexanoyl-[acyl-carrier protein] + NADP+ <=> 3-Oxohexanoyl-[acp] + NADPH + H+ (R04953, EC 1.1.1.100). Catalysed by 3-oxoacyl-[acyl-carrier protein] reductase: MSA_16620, MSA_4200.
(7) (3R)-3-Hydroxyhexanoyl-[acyl-carrier protein] <=> trans-Hex-2-enoyl-[acp]. (3R)-3-Hydroxyhexanoyl-[acyl-carrier protein] <=> trans-Hex-2-enoyl-[acp] + H2O (R04954, EC 4.2.1.59). Catalysed by 3-hydroxyacyl-[acyl-carrier-protein] dehydratase: MSA_4230, MSA_8120.
(8) trans-Hex-2-enoyl-[acp] <=> Hexanoyl-[acp]. Hexanoyl-[acp] + NAD+ <=> trans-Hex-2-enoyl-[acp] + NADH + H+ (R04955, EC 1.3.1.9). Catalysed by enoyl-[acyl-carrier protein] reductase II: MSA_4180.
(9) Hexanoyl-[acp] + Malonyl-[acyl-carrier protein] <=> 3-Oxooctanoyl-[acp]. Hexanoyl-[acp] + Malonyl-[acyl-carrier protein] <=> 3-Oxooctanoyl-[acp] + CO2 + Acyl-carrier protein (R04957, EC 2.3.1.179). Catalysed by 3-oxoacyl-[acyl-carrier-protein] synthase II: MSA_4210.
(10) 3-Oxooctanoyl-[acp] <=> (3R)-3-Hydroxyoctanoyl-[acyl-carrier protein]. (3R)-3-Hydroxyoctanoyl-[acyl-carrier protein] + NADP+ <=> 3-Oxooctanoyl-[acp] + NADPH + H+ (R04536, EC 1.1.1.100). Catalysed by 3-oxoacyl-[acyl-carrier protein] reductase: MSA_16620, MSA_4200.
(11) (3R)-3-Hydroxyoctanoyl-[acyl-carrier protein] <=> trans-Oct-2-enoyl-[acp]. (3R)-3-Hydroxyoctanoyl-[acyl-carrier protein] <=> trans-Oct-2-enoyl-[acp] + H2O (R04537, EC 4.2.1.59). Catalysed by 3-hydroxyacyl-[acyl-carrier-protein] dehydratase: MSA_4230, MSA_8120.
(12) trans-Oct-2-enoyl-[acp] <=> Octanoyl-[acp]. Octanoyl-[acp] + NAD+ <=> trans-Oct-2-enoyl-[acp] + NADH + H+ (R04958, EC 1.3.1.9). Catalysed by enoyl-[acyl-carrier protein] reductase II: MSA_4180.
(13) Octanoyl-[acp] + Malonyl-[acyl-carrier protein] <=> 3-Oxodecanoyl-[acp]. Octanoyl-[acp] + Malonyl-[acyl-carrier protein] <=> 3-Oxodecanoyl-[acp] + CO2 + Acyl-carrier protein (R04960, EC 2.3.1.179). Catalysed by 3-oxoacyl-[acyl-carrier-protein] synthase II: MSA_4210.
(14) 3-Oxodecanoyl-[acp] <=> (3R)-3-Hydroxydecanoyl-[acyl-carrier protein]. (3R)-3-Hydroxydecanoyl-[acyl-carrier protein] + NADP+ <=> 3-Oxodecanoyl-[acp] + NADPH (R04534, EC 1.1.1.100). Catalysed by 3-oxoacyl-[acyl-carrier protein] reductase: MSA_16620, MSA_4200.
(15) (3R)-3-Hydroxydecanoyl-[acyl-carrier protein] <=> trans-Dec-2-enoyl-[acp]. (3R)-3-Hydroxydecanoyl-[acyl-carrier protein] <=> trans-Dec-2-enoyl-[acp] + H2O (R04535, EC 4.2.1.59). Catalysed by 3-hydroxyacyl-[acyl-carrier-protein] dehydratase: MSA_4230, MSA_8120.
(16) trans-Dec-2-enoyl-[acp] <=> Decanoyl-[acp]. Decanoyl-[acp] + NAD+ <=> trans-Dec-2-enoyl-[acp] + NADH + H+ (R04961, EC 1.3.1.9). Catalysed by enoyl-[acyl-carrier protein] reductase II: MSA_4180.
(17) Decanoyl-[acp] + Malonyl-[acyl-carrier protein] <=> 3-Oxododecanoyl-[acp]. Decanoyl-[acp] + Malonyl-[acyl-carrier protein] <=> 3-Oxododecanoyl-[acp] + CO2 + Acyl-carrier protein (R04963, EC 2.3.1.179). Catalysed by 3-oxoacyl-[acyl-carrier-protein] synthase II: MSA_4210.
(18) 3-Oxododecanoyl-[acp] <=> (3R)-3-Hydroxydodecanoyl-[acyl-carrier protein]. (3R)-3-Hydroxydodecanoyl-[acyl-carrier protein] + NADP+ <=> 3-Oxododecanoyl-[acp] + NADPH + H+ (R04964, EC 1.1.1.100). Catalysed by 3-oxoacyl-[acyl-carrier protein] reductase: MSA_16620, MSA_4200.
(19) (3R)-3-Hydroxydodecanoyl-[acyl-carrier protein] <=> trans-Dodec-2-enoyl-[acp]. (3R)-3-Hydroxydodecanoyl-[acyl-carrier protein] <=> trans-Dodec-2-enoyl-[acp] + H2O (R04965, EC 4.2.1.59). Catalysed by 3-hydroxyacyl-[acyl-carrier-protein] dehydratase: MSA_4230, MSA_8120.
(20) trans-Dodec-2-enoyl-[acp] <=> Dodecanoyl-[acyl-carrier protein]. Dodecanoyl-[acyl-carrier protein] + NAD+ <=> trans-Dodec-2-enoyl-[acp] + NADH + H+ (R04724, EC 1.3.1.9). Catalysed by enoyl-[acyl-carrier protein] reductase II: MSA_4180.
(21) Dodecanoyl-[acyl-carrier protein] + Malonyl-[acyl-carrier protein] <=> 3-Oxotetradecanoyl-[acp]. Dodecanoyl-[acyl-carrier protein] + Malonyl-[acyl-carrier protein] <=> 3-Oxotetradecanoyl-[acp] + CO2 + Acyl-carrier protein (R04726, EC 2.3.1.179). Catalysed by 3-oxoacyl-[acyl-carrier-protein] synthase II: MSA_4210.
(22) 3-Oxotetradecanoyl-[acp] <=> (3R)-3-Hydroxytetradecanoyl-[acyl-carrier protein]. (3R)-3-Hydroxytetradecanoyl-[acyl-carrier protein] + NADP+ <=> 3-Oxotetradecanoyl-[acp] + NADPH + H+ (R04566, EC 1.1.1.100). Catalysed by 3-oxoacyl-[acyl-carrier protein] reductase: MSA_16620, MSA_4200.
(23) (3R)-3-Hydroxytetradecanoyl-[acyl-carrier protein] <=> trans-Tetradec-2-enoyl-[acp]. (3R)-3-Hydroxytetradecanoyl-[acyl-carrier protein] <=> trans-Tetradec-2-enoyl-[acp] + H2O (R04568, EC 4.2.1.59). Catalysed by 3-hydroxyacyl-[acyl-carrier-protein] dehydratase: MSA_4230, MSA_8120.
(24) trans-Tetradec-2-enoyl-[acp] <=> Tetradecanoyl-[acp]. Tetradecanoyl-[acp] + NAD+ <=> trans-Tetradec-2-enoyl-[acp] + NADH + H+ (R04966, EC 1.3.1.9). Catalysed by enoyl-[acyl-carrier protein] reductase II: MSA_4180.
(25) Tetradecanoyl-[acp] + Malonyl-[acyl-carrier protein] <=> 3-Oxohexadecanoyl-[acp]. Tetradecanoyl-[acp] + Malonyl-[acyl-carrier protein] <=> 3-Oxohexadecanoyl-[acp] + CO2 + Acyl-carrier protein (R04968, EC 2.3.1.179). Catalysed by 3-oxoacyl-[acyl-carrier-protein] synthase II: MSA_4210.
(26) 3-Oxohexadecanoyl-[acp] <=> (3R)-3-Hydroxypalmitoyl-[acyl-carrier protein]. (3R)-3-Hydroxypalmitoyl-[acyl-carrier protein] + NADP+ <=> 3-Oxohexadecanoyl-[acp] + NADPH + H+ (R04543, EC 1.1.1.100). Catalysed by 3-oxoacyl-[acyl-carrier protein] reductase: MSA_16620, MSA_4200.
(27) (3R)-3-Hydroxypalmitoyl-[acyl-carrier protein] <=> trans-Hexadec-2-enoyl-[acp]. (3R)-3-Hydroxypalmitoyl-[acyl-carrier protein] <=> trans-Hexadec-2-enoyl-[acp] + H2O (R04544, EC 4.2.1.59). Catalysed by 3-hydroxyacyl-[acyl-carrier-protein] dehydratase: MSA_4230, MSA_8120.
(28) trans-Hexadec-2-enoyl-[acp] <=> Hexadecanoyl-[acp]. Hexadecanoyl-[acp] + NAD+ <=> trans-Hexadec-2-enoyl-[acp] + NADH + H+ (R04969, EC 1.3.1.9). Catalysed by enoyl-[acyl-carrier protein] reductase II: MSA_4180.

## Reaction sequence 2
(1) 5-Phospho-alpha-D-ribose 1-diphosphate + L-Glutamine <=> 5-Phosphoribosylamine. 5-Phosphoribosylamine + Diphosphate + L-Glutamate <=> L-Glutamine + 5-Phospho-alpha-D-ribose 1-diphosphate + H2O (R01072, EC 2.4.2.14). Catalysed by amidophosphoribosyltransferase: MSA_620.
(2) 5-Phosphoribosylamine <=> 5'-Phosphoribosylglycinamide. ATP + 5-Phosphoribosylamine + Glycine <=> ADP + Orthophosphate + 5'-Phosphoribosylglycinamide (R04144, EC 6.3.4.13). Catalysed by phosphoribosylamine---glycine ligase: MSA_810.
(3) 5'-Phosphoribosylglycinamide <=> 5'-Phosphoribosyl-N-formylglycinamide. 10-Formyltetrahydrofolate + 5'-Phosphoribosylglycinamide <=> Tetrahydrofolate + 5'-Phosphoribosyl-N-formylglycinamide (R04325, EC 2.1.2.2). Catalysed by phosphoribosylglycinamide formyltransferase 1: MSA_640.
(4) 5'-Phosphoribosyl-N-formylglycinamide <=> 2-(Formamido)-N1-(5'-phosphoribosyl)acetamidine. ATP + 5'-Phosphoribosyl-N-formylglycinamide + L-Glutamine + H2O <=> ADP + Orthophosphate + 2-(Formamido)-N1-(5'-phosphoribosyl)acetamidine + L-Glutamate (R04463, EC 6.3.5.3). Catalysed by phosphoribosylformylglycinamidine synthase: MSA_610.
(5) 2-(Formamido)-N1-(5'-phosphoribosyl)acetamidine <=> Aminoimidazole ribotide. ATP + 2-(Formamido)-N1-(5'-phosphoribosyl)acetamidine <=> ADP + Orthophosphate + Aminoimidazole ribotide (R04208, EC 6.3.3.1). Catalysed by phosphoribosylformylglycinamidine cyclo-ligase: MSA_630.
(6) Aminoimidazole ribotide <=> 5-Carboxyamino-1-(5-phospho-D-ribosyl)imidazole. ATP + Aminoimidazole ribotide + HCO3- <=> ADP + Orthophosphate + 5-Carboxyamino-1-(5-phospho-D-ribosyl)imidazole (R07404, EC 6.3.4.18). Catalysed by 5-(carboxyamino)imidazole ribonucleotide synthase: MSA_840.
(7) 5-Carboxyamino-1-(5-phospho-D-ribosyl)imidazole <=> 1-(5-Phospho-D-ribosyl)-5-amino-4-imidazolecarboxylate (R07405, EC 5.4.99.18). Catalysed by 5-(carboxyamino)imidazole ribonucleotide mutase: MSA_820.
(8) 1-(5-Phospho-D-ribosyl)-5-amino-4-imidazolecarboxylate <=> 1-(5'-Phosphoribosyl)-5-amino-4-(N-succinocarboxamide)-imidazole. ATP + 1-(5-Phospho-D-ribosyl)-5-amino-4-imidazolecarboxylate + L-Aspartate <=> ADP + Orthophosphate + 1-(5'-Phosphoribosyl)-5-amino-4-(N-succinocarboxamide)-imidazole (R04591, EC 6.3.2.6). Catalysed by phosphoribosylaminoimidazole-succinocarboxamide synthase: MSA_580.
(9) 1-(5'-Phosphoribosyl)-5-amino-4-(N-succinocarboxamide)-imidazole <=> 1-(5'-Phosphoribosyl)-5-amino-4-imidazolecarboxamide. 1-(5'-Phosphoribosyl)-5-amino-4-(N-succinocarboxamide)-imidazole <=> Fumarate + 1-(5'-Phosphoribosyl)-5-amino-4-imidazolecarboxamide (R04559, EC 4.3.2.2). Catalysed by adenylosuccinate lyase: MSA_870.
(10) 1-(5'-Phosphoribosyl)-5-amino-4-imidazolecarboxamide <=> 1-(5'-Phosphoribosyl)-5-formamido-4-imidazolecarboxamide. 10-Formyltetrahydrofolate + 1-(5'-Phosphoribosyl)-5-amino-4-imidazolecarboxamide <=> Tetrahydrofolate + 1-(5'-Phosphoribosyl)-5-formamido-4-imidazolecarboxamide (R04560, EC 2.1.2.3). Catalysed by phosphoribosylaminoimidazolecarboxamide formyltransferase / IMP cyclohydrolase: MSA_660.
(11) 1-(5'-Phosphoribosyl)-5-formamido-4-imidazolecarboxamide <=> IMP. IMP + H2O <=> 1-(5'-Phosphoribosyl)-5-formamido-4-imidazolecarboxamide (R01127, EC 3.5.4.10). Catalysed by phosphoribosylaminoimidazolecarboxamide formyltransferase / IMP cyclohydrolase: MSA_660.

## Reaction sequence 3
(1) alpha-D-Glucose <=> alpha-D-Glucose 6-phosphate. ATP + alpha-D-Glucose <=> ADP + alpha-D-Glucose 6-phosphate (R01786, EC 2.7.1.2). Catalysed by glucokinase: MSA_5760.
(2) alpha-D-Glucose 6-phosphate <=> D-Fructose 6-phosphate (R13199, EC 5.3.1.9). Catalysed by glucose-6-phosphate isomerase: MSA_4740.
(3) D-Fructose 6-phosphate <=> D-Fructose 1,6-bisphosphate. ATP + D-Fructose 6-phosphate <=> ADP + D-Fructose 1,6-bisphosphate (R00756, EC 2.7.1.11). Catalysed by 6-phosphofructokinase 1: MSA_10640.
(4) D-Fructose 1,6-bisphosphate <=> Glycerone phosphate + D-Glyceraldehyde 3-phosphate (R01068, EC 4.1.2.13). Catalysed by fructose-bisphosphate aldolase, class II: MSA_1910.
(5) Glycerone phosphate <=> D-Glyceraldehyde 3-phosphate. D-Glyceraldehyde 3-phosphate <=> Glycerone phosphate (R01015, EC 5.3.1.1). Catalysed by triosephosphate isomerase (TIM): MSA_9070.
(6) D-Glyceraldehyde 3-phosphate <=> 3-Phospho-D-glyceroyl phosphate. D-Glyceraldehyde 3-phosphate + Orthophosphate + NAD+ <=> 3-Phospho-D-glyceroyl phosphate + NADH + H+ (R01061, EC 1.2.1.12). Catalysed by glyceraldehyde 3-phosphate dehydrogenase (phosphorylating): MSA_18990.
(7) 3-Phospho-D-glyceroyl phosphate <=> 3-Phospho-D-glycerate. ATP + 3-Phospho-D-glycerate <=> ADP + 3-Phospho-D-glyceroyl phosphate (R01512, EC 2.7.2.3). Catalysed by phosphoglycerate kinase: MSA_18970.
(8) 3-Phospho-D-glycerate <=> 2-Phospho-D-glycerate. 2-Phospho-D-glycerate <=> 3-Phospho-D-glycerate (R01518, EC 5.4.2.11). Catalysed by 2,3-bisphosphoglycerate-dependent phosphoglycerate mutase: MSA_6490, MSA_9080.
(9) 2-Phospho-D-glycerate <=> Phosphoenolpyruvate. 2-Phospho-D-glycerate <=> Phosphoenolpyruvate + H2O (R00658, EC 4.2.1.11). Catalysed by enolase 1/2/3: MSA_6960.
(10) Phosphoenolpyruvate <=> Pyruvate. ATP + Pyruvate <=> ADP + Phosphoenolpyruvate (R00200, EC 2.7.1.40). Catalysed by pyruvate kinase: MSA_10650.

## Reaction sequence 4
(1) GTP <=> 2,5-Diamino-6-(5-phospho-D-ribosylamino)pyrimidin-4(3H)-one. GTP + 4 H2O <=> Formate + 2,5-Diamino-6-(5-phospho-D-ribosylamino)pyrimidin-4(3H)-one + 2 Orthophosphate (R00425, EC 3.5.4.25). Catalysed by 3,4-dihydroxy 2-butanone 4-phosphate synthase / GTP cyclohydrolase II: MSA_8900.
(2) 2,5-Diamino-6-(5-phospho-D-ribosylamino)pyrimidin-4(3H)-one <=> 5-Amino-6-(5'-phosphoribosylamino)uracil. 2,5-Diamino-6-(5-phospho-D-ribosylamino)pyrimidin-4(3H)-one + H2O <=> 5-Amino-6-(5'-phosphoribosylamino)uracil + Ammonia (R03459, EC 3.5.4.26). Catalysed by diaminohydroxyphosphoribosylaminopyrimidine deaminase / 5-amino-6-(5-phosphoribosylamino)uracil reductase: MSA_8880.
(3) 5-Amino-6-(5'-phosphoribosylamino)uracil <=> 5-Amino-6-(5'-phospho-D-ribitylamino)uracil. 5-Amino-6-(5'-phospho-D-ribitylamino)uracil + NADP+ <=> 5-Amino-6-(5'-phosphoribosylamino)uracil + NADPH + H+ (R03458, EC 1.1.1.193). Catalysed by diaminohydroxyphosphoribosylaminopyrimidine deaminase / 5-amino-6-(5-phosphoribosylamino)uracil reductase: MSA_8880.
(4) 5-Amino-6-(5'-phospho-D-ribitylamino)uracil <=> 5-Amino-6-(1-D-ribitylamino)uracil. 5-Amino-6-(5'-phospho-D-ribitylamino)uracil + H2O <=> 5-Amino-6-(1-D-ribitylamino)uracil + Orthophosphate (R07280, EC 3.1.3.104). Catalysed by 5-amino-6-(5-phospho-D-ribitylamino)uracil phosphatase: MSA_4340.
(5) New starting compound: D-Ribulose 5-phosphate <=> L-3,4-Dihydroxybutan-2-one 4-phosphate. D-Ribulose 5-phosphate <=> L-3,4-Dihydroxybutan-2-one 4-phosphate + Formate (R07281, EC 4.1.99.12). Catalysed by 3,4-dihydroxy 2-butanone 4-phosphate synthase / GTP cyclohydrolase II: MSA_8900.
(6) 5-Amino-6-(1-D-ribitylamino)uracil + L-3,4-Dihydroxybutan-2-one 4-phosphate <=> 6,7-Dimethyl-8-(D-ribityl)lumazine. 5-Amino-6-(1-D-ribitylamino)uracil + L-3,4-Dihydroxybutan-2-one 4-phosphate <=> 6,7-Dimethyl-8-(D-ribityl)lumazine + 2 H2O + Orthophosphate (R04457, EC 2.5.1.78). Catalysed by 6,7-dimethyl-8-ribityllumazine synthase: MSA_8940.
(7) 6,7-Dimethyl-8-(D-ribityl)lumazine <=> Riboflavin. 2 6,7-Dimethyl-8-(D-ribityl)lumazine <=> Riboflavin + 5-Amino-6-(1-D-ribitylamino)uracil (R00066, EC 2.5.1.9). Catalysed by riboflavin synthase: MSA_8890.
(8) Riboflavin <=> FMN. ATP + Riboflavin <=> ADP + FMN (R00549, EC 2.7.1.26). Catalysed by riboflavin kinase / FMN adenylyltransferase: MSA_11180.
(9) FMN <=> FAD. ATP + FMN <=> Diphosphate + FAD (R00161, EC 2.7.7.2). Catalysed by riboflavin kinase / FMN adenylyltransferase: MSA_11180.

## Reaction sequence 5
(1) ADP <=> dADP. dADP + Thioredoxin disulfide + H2O <=> Thioredoxin + ADP (R02017, EC 1.17.4.1). Catalysed by ribonucleoside-diphosphate reductase alpha chain: MSA_5030, MSA_9630; ribonucleoside-diphosphate reductase beta chain: MSA_5010, MSA_9620.
(2) dADP <=> dATP. ATP + dADP <=> ADP + dATP (R01137, EC 2.7.4.6). Catalysed by nucleoside-diphosphate kinase: MSA_10460.
(3) New starting compound: GDP <=> dGDP. dGDP + Thioredoxin disulfide + H2O <=> GDP + Thioredoxin (R02019, EC 1.17.4.1). Catalysed by ribonucleoside-diphosphate reductase alpha chain: MSA_5030, MSA_9630; ribonucleoside-diphosphate reductase beta chain: MSA_5010, MSA_9620.
(4) dGDP <=> dGTP. ATP + dGDP <=> ADP + dGTP (R01857, EC 2.7.4.6). Catalysed by nucleoside-diphosphate kinase: MSA_10460.
(5) New starting compound: CDP <=> dCDP. dCDP + Thioredoxin disulfide + H2O <=> Thioredoxin + CDP (R02024, EC 1.17.4.1). Catalysed by ribonucleoside-diphosphate reductase alpha chain: MSA_5030, MSA_9630; ribonucleoside-diphosphate reductase beta chain: MSA_5010, MSA_9620.
(6) dCDP <=> dCTP. ATP + dCDP <=> ADP + dCTP (R02326, EC 2.7.4.6). Catalysed by nucleoside-diphosphate kinase: MSA_10460.
(7) New starting compound: UDP <=> dUDP. dUDP + Thioredoxin disulfide + H2O <=> Thioredoxin + UDP (R02018, EC 1.17.4.1). Catalysed by ribonucleoside-diphosphate reductase alpha chain: MSA_5030, MSA_9630; ribonucleoside-diphosphate reductase beta chain: MSA_5010, MSA_9620.
(8) dUDP <=> dUTP. ATP + dUDP <=> ADP + dUTP (R02331, EC 2.7.4.6). Catalysed by nucleoside-diphosphate kinase: MSA_10460.

## Reaction sequence 6
(1) D-Fructose 6-phosphate <=> D-Glucosamine 6-phosphate. L-Glutamine + D-Fructose 6-phosphate <=> L-Glutamate + D-Glucosamine 6-phosphate (R00768, EC 2.6.1.16). Catalysed by glutamine---fructose-6-phosphate transaminase (isomerizing): MSA_10680.
(2) D-Glucosamine 6-phosphate <=> alpha-D-Glucosamine 1-phosphate. alpha-D-Glucosamine 1-phosphate <=> D-Glucosamine 6-phosphate (R02060, EC 5.4.2.10). Catalysed by phosphoglucosamine mutase: MSA_10350.
(3) alpha-D-Glucosamine 1-phosphate <=> N-Acetyl-alpha-D-glucosamine 1-phosphate. Acetyl-CoA + alpha-D-Glucosamine 1-phosphate <=> CoA + N-Acetyl-alpha-D-glucosamine 1-phosphate (R05332, EC 2.3.1.157). Catalysed by bifunctional UDP-N-acetylglucosamine pyrophosphorylase / glucosamine-1-phosphate N-acetyltransferase: MSA_16570.
(4) N-Acetyl-alpha-D-glucosamine 1-phosphate <=> UDP-N-acetyl-alpha-D-glucosamine. UTP + N-Acetyl-alpha-D-glucosamine 1-phosphate <=> Diphosphate + UDP-N-acetyl-alpha-D-glucosamine (R00416, EC 2.7.7.23). Catalysed by bifunctional UDP-N-acetylglucosamine pyrophosphorylase / glucosamine-1-phosphate N-acetyltransferase: MSA_16570.
(5) UDP-N-acetyl-alpha-D-glucosamine <=> UDP-N-acetyl-3-(1-carboxyvinyl)-D-glucosamine. Phosphoenolpyruvate + UDP-N-acetyl-alpha-D-glucosamine <=> UDP-N-acetyl-3-(1-carboxyvinyl)-D-glucosamine + Orthophosphate (R00660, EC 2.5.1.7). Catalysed by UDP-N-acetylglucosamine 1-carboxyvinyltransferase: MSA_10130, MSA_9900.
(6) UDP-N-acetyl-3-(1-carboxyvinyl)-D-glucosamine <=> UDP-N-acetylmuramate. UDP-N-acetylmuramate + NAD+ <=> UDP-N-acetyl-3-(1-carboxyvinyl)-D-glucosamine + NADH + H+ (R03191, EC 1.3.1.98). Catalysed by UDP-N-acetylmuramate dehydrogenase: MSA_12300. Alternatively: UDP-N-acetylmuramate + NADP+ <=> UDP-N-acetyl-3-(1-carboxyvinyl)-D-glucosamine + NADPH + H+ (R03192, EC 1.3.1.98). Catalysed by UDP-N-acetylmuramate dehydrogenase: MSA_12300.

## Reaction sequence 7
(1) L-Aspartate <=> 4-Phospho-L-aspartate. ATP + L-Aspartate <=> ADP + 4-Phospho-L-aspartate (R00480, EC 2.7.2.4). Catalysed by aspartate kinase: MSA_4120.
(2) 4-Phospho-L-aspartate <=> L-Aspartate 4-semialdehyde. L-Aspartate 4-semialdehyde + Orthophosphate + NADP+ <=> 4-Phospho-L-aspartate + NADPH + H+ (R02291, EC 1.2.1.11). Catalysed by aspartate-semialdehyde dehydrogenase: MSA_11740.
(3) L-Aspartate 4-semialdehyde <=> L-Homoserine. L-Homoserine + NAD+ <=> L-Aspartate 4-semialdehyde + NADH + H+ (R01773, EC 1.1.1.3). Catalysed by homoserine dehydrogenase: MSA_12380. Alternatively: L-Homoserine + NADP+ <=> L-Aspartate 4-semialdehyde + NADPH + H+ (R01775, EC 1.1.1.3). Catalysed by homoserine dehydrogenase: MSA_12380.
(4) L-Homoserine <=> O-Phospho-L-homoserine. ATP + L-Homoserine <=> ADP + O-Phospho-L-homoserine (R01771, EC 2.7.1.39). Catalysed by homoserine kinase: MSA_12370.
(5) O-Phospho-L-homoserine <=> L-Threonine. O-Phospho-L-homoserine + H2O <=> L-Threonine + Orthophosphate (R01466, EC 4.2.3.1). Catalysed by threonine synthase: MSA_950.

## Reaction sequence 8
(1) UDP <=> dUDP. Reaction R02018 (MSA_5030, MSA_9630, MSA_5010, MSA_9620), as in step 7 of reaction sequence 5.
(2) dUDP <=> dUTP. Reaction R02331 (MSA_10460), as in step 8 of reaction sequence 5.
(3) dUTP <=> dUMP. dUTP + H2O <=> dUMP + Diphosphate (R02100, EC 3.6.1.23). Catalysed by dUTP diphosphatase: MSA_1730.
(4) dUMP <=> dTMP. dUMP + 5,10-Methylenetetrahydrofolate <=> Dihydrofolate + dTMP (R02101, EC 2.1.1.45). Catalysed by thymidylate synthase: MSA_14360.
(5) dTMP <=> dTDP. ATP + dTMP <=> ADP + dTDP (R02094, EC 2.7.4.9). Catalysed by dTMP kinase: MSA_17040.
(6) dTDP <=> dTTP. ATP + dTDP <=> ADP + dTTP (R02093, EC 2.7.4.6). Catalysed by nucleoside-diphosphate kinase: MSA_10460.

## Reaction sequence 9
(1) IMP <=> Xanthosine 5'-phosphate. IMP + NAD+ + H2O <=> Xanthosine 5'-phosphate + NADH + H+ (R01130, EC 1.1.1.205). Catalysed by IMP dehydrogenase: MSA_22370.
(2) Xanthosine 5'-phosphate <=> GMP. ATP + Xanthosine 5'-phosphate + Ammonia <=> AMP + Diphosphate + GMP (R01230, EC 6.3.5.2). Catalysed by GMP synthase (glutamine-hydrolysing): MSA_10880. Alternatively: ATP + Xanthosine 5'-phosphate + L-Glutamine + H2O <=> AMP + Diphosphate + GMP + L-Glutamate (R01231, EC 6.3.5.2). Catalysed by GMP synthase (glutamine-hydrolysing): MSA_10880.
(3) GMP <=> GDP. ATP + GMP <=> ADP + GDP (R00332, EC 2.7.4.8). Catalysed by guanylate kinase: MSA_3810.
(4) GDP <=> GTP. ATP + GDP <=> ADP + GTP (R00330, EC 2.7.4.6). Catalysed by nucleoside-diphosphate kinase: MSA_10460.

## Reaction sequence 10
(1) UMP <=> UDP. ATP + UMP <=> ADP + UDP (R00158, EC 2.7.4.22). Catalysed by uridylate kinase: MSA_16350.
(2) UDP <=> UTP. ATP + UDP <=> ADP + UTP (R00156, EC 2.7.4.6). Catalysed by nucleoside-diphosphate kinase: MSA_10460.
(3) UTP <=> CTP. ATP + UTP + Ammonia <=> ADP + Orthophosphate + CTP (R00571, EC 6.3.4.2). Catalysed by CTP synthase: MSA_1700. Alternatively: ATP + UTP + L-Glutamine + H2O <=> ADP + Orthophosphate + CTP + L-Glutamate (R00573, EC 6.3.4.2). Catalysed by CTP synthase: MSA_1700.
(4) CTP <=> CDP. ATP + CDP <=> ADP + CTP (R00570, EC 2.7.4.6). Catalysed by nucleoside-diphosphate kinase: MSA_10460.

## Reaction sequence 11
(1) D-Fructose 6-phosphate + D-Glyceraldehyde 3-phosphate <=> D-Erythrose 4-phosphate + D-Xylulose 5-phosphate (R01067, EC 2.2.1.1). Catalysed by transketolase: MSA_2660, MSA_2670, MSA_3440.
(2) D-Erythrose 4-phosphate + D-Fructose 6-phosphate <=> Sedoheptulose 7-phosphate + D-Glyceraldehyde 3-phosphate. Sedoheptulose 7-phosphate + D-Glyceraldehyde 3-phosphate <=> D-Erythrose 4-phosphate + D-Fructose 6-phosphate (R08575, EC 2.2.1.2). Catalysed by transaldolase: MSA_19470.
(3) Sedoheptulose 7-phosphate + D-Glyceraldehyde 3-phosphate <=> D-Ribose 5-phosphate + D-Xylulose 5-phosphate (R01641, EC 2.2.1.1). Catalysed by transketolase: MSA_2660, MSA_2670, MSA_3440.
(4) D-Xylulose 5-phosphate <=> D-Ribulose 5-phosphate. D-Ribulose 5-phosphate <=> D-Xylulose 5-phosphate (R01529, EC 5.1.3.1). Catalysed by ribulose-phosphate 3-epimerase: MSA_19070.
(5) D-Ribulose 5-phosphate <=> D-Ribose 5-phosphate. D-Ribose 5-phosphate <=> D-Ribulose 5-phosphate (R01056, EC 5.3.1.6). Catalysed by ribose 5-phosphate isomerase A: MSA_13060.

## Reaction sequence 12
(1) Ascorbate <=> L-Ascorbate 6-phosphate. Protein N(pi)-phospho-L-histidine + Ascorbate <=> Protein histidine + L-Ascorbate 6-phosphate (R07671, EC 2.7.1.194). Catalysed by ascorbate PTS system EIIA or EIIAB component: MSA_19510; ascorbate PTS system EIIB component: MSA_19520, MSA_2640; ascorbate PTS system EIIC component: MSA_19530, MSA_2650.
(2) L-Ascorbate 6-phosphate <=> 3-Dehydro-L-gulonate 6-phosphate. L-Ascorbate 6-phosphate + H2O <=> 3-Dehydro-L-gulonate 6-phosphate (R07677, EC 3.1.1.-). Catalysed by L-ascorbate 6-phosphate lactonase: MSA_19370.
(3) 3-Dehydro-L-gulonate 6-phosphate <=> L-Xylulose 5-phosphate. 3-Dehydro-L-gulonate 6-phosphate + H+ <=> L-Xylulose 5-phosphate + CO2 (R07125, EC 4.1.1.85). Catalysed by 3-dehydro-L-gulonate-6-phosphate decarboxylase: MSA_19500.
(4) L-Xylulose 5-phosphate <=> L-Ribulose 5-phosphate. L-Ribulose 5-phosphate <=> L-Xylulose 5-phosphate (R03244, EC 5.1.3.22). Catalysed by L-ribulose-5-phosphate 3-epimerase: MSA_19490.
(5) L-Ribulose 5-phosphate <=> D-Xylulose 5-phosphate (R05850, EC 5.1.3.4). Catalysed by L-ribulose-5-phosphate 4-epimerase: MSA_19480.

## Reaction sequence 13
(1) IMP <=> N6-(1,2-Dicarboxyethyl)-AMP. GTP + IMP + L-Aspartate <=> GDP + Orthophosphate + N6-(1,2-Dicarboxyethyl)-AMP (R01135, EC 6.3.4.4). Catalysed by adenylosuccinate synthase: MSA_19560.
(2) N6-(1,2-Dicarboxyethyl)-AMP <=> AMP. N6-(1,2-Dicarboxyethyl)-AMP <=> Fumarate + AMP (R01083, EC 4.3.2.2). Catalysed by adenylosuccinate lyase: MSA_870.
(3) AMP <=> ADP. ATP + AMP <=> 2 ADP (R00127, EC 2.7.4.3). Catalysed by adenylate kinase: MSA_1190.
(4) ADP <=> ATP. ATP + NDP <=> ADP + Nucleoside triphosphate (R00331, EC 2.7.4.6). Catalysed by nucleoside-diphosphate kinase: MSA_10460.

## Reaction sequence 14
(1) Tetrahydrofolate <=> 5,10-Methylenetetrahydrofolate. 5,10-Methylenetetrahydrofolate + Glycine + H2O <=> Tetrahydrofolate + L-Serine (R00945, EC 2.1.2.1). Catalysed by glycine hydroxymethyltransferase: MSA_11930.
(2) 5,10-Methylenetetrahydrofolate <=> 5,10-Methenyltetrahydrofolate. 5,10-Methylenetetrahydrofolate + NADP+ <=> 5,10-Methenyltetrahydrofolate + NADPH (R01220, EC 1.5.1.5). Catalysed by methylenetetrahydrofolate dehydrogenase (NADP+) / methenyltetrahydrofolate cyclohydrolase: MSA_5970.
(3) 5,10-Methenyltetrahydrofolate <=> 10-Formyltetrahydrofolate. 5,10-Methenyltetrahydrofolate + H2O <=> 10-Formyltetrahydrofolate + H+ (R01655, EC 3.5.4.9). Catalysed by methylenetetrahydrofolate dehydrogenase (NADP+) / methenyltetrahydrofolate cyclohydrolase: MSA_5970.
(4) 10-Formyltetrahydrofolate <=> Tetrahydrofolate. Tetrahydrofolate + Formate + ATP <=> ADP + Orthophosphate + 10-Formyltetrahydrofolate (R00943, EC 6.3.4.3). Catalysed by formate--tetrahydrofolate ligase: MSA_11770.

## Reaction sequence 15
(1) Pantothenate <=> D-4'-Phosphopantothenate. ATP + Pantothenate <=> ADP + D-4'-Phosphopantothenate (R03018, EC 2.7.1.33). Catalysed by type I pantothenate kinase: MSA_10740.
(2) D-4'-Phosphopantothenate <=> (R)-4'-Phosphopantothenoyl-L-cysteine. CTP + D-4'-Phosphopantothenate + L-Cysteine <=> CMP + Diphosphate + (R)-4'-Phosphopantothenoyl-L-cysteine (R04231, EC 6.3.2.5). Catalysed by phosphopantothenate---cysteine ligase (CTP): MSA_11850.
(3) (R)-4'-Phosphopantothenoyl-L-cysteine <=> Pantetheine 4'-phosphate. (R)-4'-Phosphopantothenoyl-L-cysteine <=> Pantetheine 4'-phosphate + CO2 (R03269, EC 4.1.1.36). Catalysed by phosphopantothenoylcysteine decarboxylase: MSA_11860.
(4) Pantetheine 4'-phosphate <=> Dephospho-CoA. ATP + Pantetheine 4'-phosphate <=> Diphosphate + Dephospho-CoA (R03035, EC 2.7.7.3). Catalysed by pantetheine-phosphate adenylyltransferase: MSA_5590.
(5) Dephospho-CoA <=> CoA. ATP + Dephospho-CoA <=> ADP + CoA (R00130, EC 2.7.1.24). Catalysed by dephospho-CoA kinase: MSA_16110.

## Reaction sequence 16
(1) D-Galactose <=> alpha-D-Galactose (R10619, EC 5.1.3.3). Catalysed by aldose 1-epimerase: MSA_5360.
(2) alpha-D-Galactose <=> alpha-D-Galactose 1-phosphate. ATP + alpha-D-Galactose <=> ADP + alpha-D-Galactose 1-phosphate (R01092, EC 2.7.1.6). Catalysed by galactokinase: MSA_5330.
(3) alpha-D-Galactose 1-phosphate + UDP-glucose <=> UDP-alpha-D-galactose + D-Glucose 1-phosphate. UDP-glucose + alpha-D-Galactose 1-phosphate <=> D-Glucose 1-phosphate + UDP-alpha-D-galactose (R00955, EC 2.7.7.12). Catalysed by UDPglucose--hexose-1-phosphate uridylyltransferase: MSA_5340.
(4) UDP-alpha-D-galactose <=> UDP-glucose. UDP-glucose <=> UDP-alpha-D-galactose (R00291, EC 5.1.3.2). Catalysed by UDP-glucose 4-epimerase: MSA_20090, MSA_5350.

## Reaction sequence 17 (genes listed for only part of it)
(1) Acetyl-CoA <=> Malonyl-CoA. ATP + Acetyl-CoA + HCO3- <=> ADP + Orthophosphate + Malonyl-CoA (R00742, EC 6.4.1.2). Catalysed by acetyl-CoA carboxylase, biotin carboxylase subunit: MSA_4240; acetyl-CoA carboxylase carboxyl transferase subunit alpha: MSA_4260; acetyl-CoA carboxylase carboxyl transferase subunit beta: MSA_4250; acetyl-CoA carboxylase biotin carboxyl carrier protein: MSA_4220.
(2) Malonyl-CoA <=> Malonyl-[acyl-carrier protein]. Malonyl-CoA + Acyl-carrier protein <=> CoA + Malonyl-[acyl-carrier protein] (R01626, EC 2.3.1.39). Catalysed by [acyl-carrier-protein] S-malonyltransferase: MSA_4190.
(3) From the substrate of step 1: Acetyl-CoA <=> Acetyl-[acyl-carrier protein]. Reaction R01624. No gene is listed for this step.
(4) Acetyl-[acyl-carrier protein] + Malonyl-[acyl-carrier protein] <=> Acetoacetyl-[acp]. Reaction R04355 (MSA_4210), as in step 1 of reaction sequence 1.
  Alternative to steps 3-4: Acetyl-CoA + Malonyl-[acyl-carrier protein] <=> Acetoacetyl-[acp]. Acetyl-CoA + Malonyl-[acyl-carrier protein] <=> Acetoacetyl-[acp] + CoA + CO2 (R10707, EC 2.3.1.180). Catalysed by 3-oxoacyl-[acyl-carrier-protein] synthase III: MSA_4160.

## Reaction sequence 18
(1) D-Glucose 1-phosphate <=> dTDP-glucose. dTTP + D-Glucose 1-phosphate <=> Diphosphate + dTDP-glucose (R02328, EC 2.7.7.24). Catalysed by glucose-1-phosphate thymidylyltransferase: MSA_13260.
(2) dTDP-glucose <=> dTDP-4-oxo-6-deoxy-D-glucose. dTDP-glucose <=> dTDP-4-oxo-6-deoxy-D-glucose + H2O (R06513, EC 4.2.1.46). Catalysed by dTDP-glucose 4,6-dehydratase: MSA_13240.
(3) dTDP-4-oxo-6-deoxy-D-glucose <=> dTDP-4-dehydro-beta-L-rhamnose (R06514, EC 5.1.3.13). Catalysed by dTDP-4-dehydrorhamnose 3,5-epimerase: MSA_13250.
(4) dTDP-4-dehydro-beta-L-rhamnose <=> dTDP-L-rhamnose. dTDP-L-rhamnose + NADP+ <=> dTDP-4-dehydro-beta-L-rhamnose + NADPH + H+ (R02777, EC 1.1.1.133). Catalysed by dTDP-4-dehydrorhamnose reductase: MSA_15490.

## Reaction sequence 19 (genes listed for only part of it)
(1) D-Glucose 1-phosphate <=> UDP-glucose. UTP + D-Glucose 1-phosphate <=> Diphosphate + UDP-glucose (R00289, EC 2.7.7.9). Catalysed by UTP--glucose-1-phosphate uridylyltransferase: MSA_4780.
(2) UDP-glucose <=> Amylose. Reaction R00292. No gene is listed for this step.
(3) From the substrate of step 1: D-Glucose 1-phosphate <=> ADP-glucose. ATP + D-Glucose 1-phosphate <=> Diphosphate + ADP-glucose (R00948, EC 2.7.7.27). Catalysed by glucose-1-phosphate adenylyltransferase: MSA_10010, MSA_10020.
(4) ADP-glucose <=> Amylose. ADP-glucose + Amylose <=> ADP + Amylose (R02421, EC 2.4.1.21). Catalysed by starch synthase: MSA_10030.
(5) Amylose <=> Starch (R02110, EC 2.4.1.18). Catalysed by 1,4-alpha-glucan branching enzyme: MSA_10000.

## Reaction sequence 20
(1) 3-Phospho-D-glycerate <=> 3-Phosphonooxypyruvate. 3-Phospho-D-glycerate + NAD+ <=> 3-Phosphonooxypyruvate + NADH + H+ (R01513, EC 1.1.1.95). Catalysed by D-3-phosphoglycerate dehydrogenase / 2-oxoglutarate reductase: MSA_16960.
(2) 3-Phosphonooxypyruvate <=> O-Phospho-L-serine. O-Phospho-L-serine + 2-Oxoglutarate <=> 3-Phosphonooxypyruvate + L-Glutamate (R04173, EC 2.6.1.52). Catalysed by phosphoserine aminotransferase: MSA_16980.
(3) O-Phospho-L-serine <=> L-Serine. O-Phospho-L-serine + H2O <=> L-Serine + Orthophosphate (R00582, EC 3.1.3.3). Catalysed by phosphoserine phosphatase: MSA_6930.

## Reaction sequence 21
(1) Dimethylallyl diphosphate + Isopentenyl diphosphate <=> Geranyl diphosphate. Dimethylallyl diphosphate + Isopentenyl diphosphate <=> Diphosphate + Geranyl diphosphate (R01658, EC 2.5.1.1). Catalysed by geranylgeranyl diphosphate synthase, type II: MSA_6010.

The pathway described above: Metabolic pathways - Streptococcus agalactiae ILRI005
KEGG pathway sagi01100
Class: Pathway map
